208479.0 (lanl/friendlyNets): Glycolysis / Gluconeogenesis
Organism: Enterocloster bolteae
16 reactions and 22 genes.
The model file names no subsystems; reactions are grouped by the subsystem or pathway that their identifiers have in BiGG, VMH, KEGG or MetaCyc, so a group may be only a fragment of its pathway.

1. ATP:oxaloacetate carboxy-lyase (transphosphorylating;phosphoenolpyruvate-forming), EC 4.1.1.49
   Oxaloacetate + ATP → CO2 + Phosphoenolpyruvate + ADP  (cytosol)
   Genes: UOX72782.1

2. 2-phospho-D-glycerate hydro-lyase (phosphoenolpyruvate-forming), EC 4.2.1.11
   2-Phospho-D-glycerate ⇌ H2O + Phosphoenolpyruvate  (cytosol)
   Genes: UOX70909.1

3. Salicin 6-phosphate glucohydrolase, EC 3.2.1.86
   H2O + Salicin-6P → beta-D-Glucose 6-phosphate + Saligenin  (cytosol)
   Genes: UOX67594.1

4. beta-D-Glucose 6-phosphate ketol-isomerase, EC 5.3.1.9
   beta-D-Glucose 6-phosphate ⇌ D-fructose-6-phosphate  (cytosol)
   Genes: UOX69182.1

5. D-Glyceraldehyde-3-phosphate:NAD+ oxidoreductase(phosphorylating), EC 1.2.1.12, 1.2.1.59
   NAD + Phosphate + Glyceraldehyde3-phosphate ⇌ 1,3-Bisphospho-D-glycerate + NADH + H+  (cytosol)
   Genes: UOX67606.1

6. ATP:3-phospho-D-glycerate 1-phosphotransferase, EC 2.7.2.3
   ATP + 3-Phosphoglycerate ⇌ ADP + 1,3-Bisphospho-D-glycerate  (cytosol)
   Genes: UOX67605.1

7. (S)-Lactate:NAD+ oxidoreductase, EC 1.1.1.27
   NAD + L-Lactate ⇌ NADH + Pyruvate + H+  (cytosol)
   Genes: UOX68155.1

8. ATP:pyruvate 2-O-phosphotransferase, EC 2.7.1.40
   ATP + Pyruvate → ADP + Phosphoenolpyruvate + H+  (cytosol)
   Genes: UOX68503.1

9. pyruvate:thiamin diphosphate acetaldehydetransferase (decarboxylating), EC 1.2.4.1, 2.2.1.6, 4.1.1.1
   Pyruvate + TPP + H+ → 2-Hydroxyethyl-ThPP + CO2  (cytosol)
   Genes: UOX67517.1 and UOX68631.1

10. D-glyceraldehyde-3-phosphate aldose-ketose-isomerase, EC 5.3.1.1
   Glyceraldehyde3-phosphate ⇌ Glycerone-phosphate  (cytosol)
   Genes: UOX70094.1 or UOX70065.1 or UOX67604.1

11. Arbutin 6-phosphate glucohydrolase, EC 3.2.1.86
   H2O + Arbutin-6P → Quinol + beta-D-Glucose 6-phosphate  (cytosol)
   Genes: UOX67594.1

12. 2-Phospho-D-glycerate 2,3-phosphomutase, EC 5.4.2.1, 5.4.2.11, 5.4.2.12
   2-Phospho-D-glycerate ⇌ 3-Phosphoglycerate  (cytosol)
   Genes: UOX67603.1 or UOX67915.1

13. Ethanol:NAD+ oxidoreductase, EC 1.1.1.1, 1.1.1.71
   Ethanol + NAD ⇌ NADH + H+ + Acetaldehyde  (cytosol)
   Genes: UOX67707.1 or UOX69426.1 or UOX71236.1 or UOX68299.1

14. Acetaldehyde:NAD+ oxidoreductase, EC 1.2.1.3, 1.2.1.5
   H2O + NAD + Acetaldehyde → NADH + Acetate + 2 H+  (cytosol)
   Genes: UOX70801.1

15. Acetaldehyde:NADP+ oxidoreductase, EC 1.2.1.3, 1.2.1.4, 1.2.1.5
   H2O + NADP + Acetaldehyde ⇌ NADPH + Acetate + 2 H+  (cytosol)
   Genes: UOX68968.1

16. D-glucose 1-epimerase, EC 5.1.3.3
   D-Glucose ⇌ beta-D-Glucose  (cytosol)
   Genes: UOX71882.1

Genes: UOX72782.1, UOX68503.1, UOX67594.1, UOX67606.1, UOX70801.1, UOX69182.1, UOX68155.1, UOX70094.1, UOX70065.1, UOX67604.1, UOX67605.1, UOX67603.1, UOX67915.1, UOX67707.1, UOX69426.1, UOX71236.1, UOX68299.1, UOX67517.1, UOX68631.1, UOX70909.1, UOX68968.1, UOX71882.1